One subsystem of Path2Models BMID000000142118, a genome-scale metabolic model of Sinorhizobium meliloti GR4: 26 reactions and 21 genes.
The model assigns no subsystems; reactions are grouped by the KEGG pathway of their KEGG reaction, so a group may be only a fragment of its pathway. Arrows are two-way because the pipeline did not curate directions.

1. 5,10-Methylenetetrahydrofolate:dUMP C-methyltransferase, EC 2.1.1.45
   (6R)-5,10-methylenetetrahydrofolate + dUMP ⇌ dTMP + dihydrofolate(2-)  (intracellular)
   Genes: C770_GR4Chr2181

2. 5,6,7,8-tetrahydrofolate:NAD+ oxidoreductase, EC 1.5.1.3
   H(+) + NADH(2-) + dihydrofolate(2-) ⇌ (6S)-5,6,7,8-tetrahydrofolate + NAD(+)  (intracellular)
   Genes: C770_GR4Chr2179

3. dihydrofolate:NAD+ oxidoreductase, EC 1.5.1.3
   H(+) + NADH(2-) + folate ⇌ dihydrofolate(2-) + NAD(+)  (intracellular)
   Genes: C770_GR4Chr2179

4. 5,6,7,8-tetrahydrofolate:NADP+ oxidoreductase, EC 1.5.1.3
   H(+) + dihydrofolate(2-) + NADPH ⇌ NADP(+) + (6S)-5,6,7,8-tetrahydrofolate  (intracellular)
   Genes: C770_GR4Chr2179

5. dihydrofolate:NADP+ oxidoreductase, EC 1.5.1.3
   H(+) + NADPH + folate ⇌ dihydrofolate(2-) + NADP(+)  (intracellular)
   Genes: C770_GR4Chr2179

6. 5-methyltetrahydrofolate:NADP+ oxidoreductase, EC 1.5.1.20, 1.7.99.5
   H(+) + (6R)-5,10-methylenetetrahydrofolate + NADPH ⇌ 5-methyltetrahydrofolate(2-) + NADP(+)  (intracellular)
   Genes: C770_GR4Chr2256

7. 5-Methyltetrahydrofolate:L-homocysteine S-methyltransferase, EC 2.1.1.13, 2.1.1.14
   L-methionine zwitterion + (6S)-5,6,7,8-tetrahydrofolate ⇌ homocysteine zwitterion + 5-methyltetrahydrofolate(2-)  (intracellular)
   Genes: C770_GR4Chr2026 or C770_GR4Chr2041 or C770_GR4Chr3117

8. 5-methyltetrahydrofolate:NAD+ oxidoreductase, EC 1.5.1.20
   H(+) + NADH(2-) + (6R)-5,10-methylenetetrahydrofolate ⇌ 5-methyltetrahydrofolate(2-) + NAD(+)  (intracellular)
   Genes: C770_GR4Chr2256

9. 5-methyltetrahydrofolate:ferredoxin oxidoreductase, EC 1.5.7.1
   2 H(+) + 2 reduced ferredoxin + (6R)-5,10-methylenetetrahydrofolate ⇌ 2 oxidized ferredoxin + 5-methyltetrahydrofolate(2-)  (intracellular)
   Genes: C770_GR4Chr2256

10. 5,6,7,8-tetrahydrofolate:NAD+ oxidoreductase, EC 1.5.1.3
   2 H(+) + 2 NADH(2-) + folate ⇌ (6S)-5,6,7,8-tetrahydrofolate + 2 NAD(+)  (intracellular)
   Genes: C770_GR4Chr2179

11. 5,10-methylenetetrahydrofolate:NAD+ oxidoreductase, EC 1.5.1.15, 1.5.1.5
   (6R)-5,10-methylenetetrahydrofolate + NAD(+) ⇌ NADH(2-) + (6R)-5,10-methenyltetrahydrofolate  (intracellular)
   Genes: C770_GR4Chr0088 or C770_GR4Chr0682

12. R04326, EC 2.1.2.2
   H2O + N(1)-(5-phospho-D-ribosyl)glycinamide(1-) + (6R)-5,10-methenyltetrahydrofolate ⇌ 2 H(+) + N(2)-formyl-N(1)-(5-phospho-D-ribosyl)glycinamide(2-) + (6S)-5,6,7,8-tetrahydrofolate  (intracellular)
   Genes: C770_GR4Chr1192

13. 10-Formyltetrahydrofolate:5'-phosphoribosylglycinamide formyltransferase, EC 2.1.2.2
   H(+) + N(2)-formyl-N(1)-(5-phospho-D-ribosyl)glycinamide(2-) + (6S)-5,6,7,8-tetrahydrofolate ⇌ 10-formyltetrahydrofolate(2-) + N(1)-(5-phospho-D-ribosyl)glycinamide(1-)  (intracellular)
   Genes: C770_GR4Chr1192 or C770_GR4Chr2492 or C770_GR4Chr3418

14. 10-Formyltetrahydrofolate:5'-phosphoribosyl-5-amino-4-imidazolecarboxamide formyltransferase, EC 2.1.2.3
   10-formyltetrahydrofolate(2-) + 5-amino-1-(5-phospho-D-ribosyl)imidazole-4-carboxamide(2-) ⇌ 5-formamido-1-(5-phospho-D-ribosyl)imidazole-4-carboxamide(2-) + (6S)-5,6,7,8-tetrahydrofolate  (intracellular)
   Genes: C770_GR4Chr3418 or C770_GR4Chr1192 or C770_GR4Chr2492

15. 5,10-Methylenetetrahydrofolate:glycine hydroxymethyltransferase, EC 2.1.2.1
   (6R)-5,10-methylenetetrahydrofolate + H2O + glycine ⇌ L-serine + (6S)-5,6,7,8-tetrahydrofolate  (intracellular)
   Genes: C770_GR4Chr1220 or C770_GR4Chr0106 or C770_GR4Chr0111 or C770_GR4Chr1569

16. S-aminomethyldihydrolipoylprotein:(6S)-tetrahydrofolate aminomethyltransferase (ammonia-forming), EC 2.1.2.10
   NH4(+) + dihydrolipoylprotein + (6R)-5,10-methylenetetrahydrofolate ⇌ (6S)-5,6,7,8-tetrahydrofolate + S(8)-aminomethyldihydrolipoylprotein  (intracellular)
   Genes: C770_GR4Chr0106 or C770_GR4Chr0111 or C770_GR4Chr1569 or C770_GR4Chr1220

17. 10-Formyltetrahydrofolate amidohydrolase, EC 3.5.1.10
   H2O + 10-formyltetrahydrofolate(2-) ⇌ H(+) + formate + (6S)-5,6,7,8-tetrahydrofolate  (intracellular)
   Genes: C770_GR4Chr0105 or C770_GR4Chr3066

18. Formate:tetrahydrofolate ligase (ADP-forming), EC 3.5.4.9, 6.3.4.3
   ATP + formate + (6S)-5,6,7,8-tetrahydrofolate ⇌ 10-formyltetrahydrofolate(2-) + ADP + phosphate  (intracellular)
   Genes: C770_GR4Chr2492 or C770_GR4Chr1192 or C770_GR4Chr3418

19. 5,10-Methenyltetrahydrofolate 5-hydrolase (decyclizing), EC 3.5.4.9, 6.3.4.3
   H2O + (6R)-5,10-methenyltetrahydrofolate ⇌ H(+) + 10-formyltetrahydrofolate(2-)  (intracellular)
   Genes: C770_GR4Chr0088 or C770_GR4Chr0682

20. 10-Formyltetrahydrofolate:L-methionyl-tRNA N-formyltransferase, EC 2.1.2.9
   (6S)-5,6,7,8-tetrahydrofolate + N-formylmethionyl-tRNA(fMet) ⇌ 10-formyltetrahydrofolate(2-) + Met-tRNA(Met)  (intracellular)
   Genes: C770_GR4Chr0429 or C770_RS29895 [C770_GR4pD0838]

21. 5,6,7,8-tetrahydrofolate:NADP+ oxidoreductase, EC 1.5.1.3
   2 H(+) + 2 NADPH + folate ⇌ 2 NADP(+) + (6S)-5,6,7,8-tetrahydrofolate  (intracellular)
   Genes: C770_GR4Chr2179

22. 5,10-methylenetetrahydrofolate:NADP+ oxidoreductase, EC 1.5.1.5
   (6R)-5,10-methylenetetrahydrofolate + NADP(+) ⇌ (6R)-5,10-methenyltetrahydrofolate + NADPH  (intracellular)
   Genes: C770_GR4Chr0088 or C770_GR4Chr0682

23. 5-Formyltetrahydrofolate cyclo-ligase (ADP-forming), EC 6.3.3.2
   H(+) + ATP + 5-Formyltetrahydrofolate ⇌ H(+) + (6R)-5,10-methenyltetrahydrofolate + ADP + phosphate  (intracellular)
   Genes: C770_GR4Chr2883

24. S-Aminomethyldihydrolipoylprotein:(6S)-tetrahydrofolate aminomethyltransferase (ammonia-forming), EC 2.1.2.10
   H2O + (6R)-5,10-methenyltetrahydrofolate ⇌ H(+) + 5-Formyltetrahydrofolate  (intracellular)
   Genes: C770_GR4Chr0106 or C770_GR4Chr0111 or C770_GR4Chr1569

25. 5-Formiminotetrahydrofolate:L-glutamate N-formiminotransferase, EC 2.1.2.5, 4.3.1.4
   L-glutamate + 5-formimidoyltetrahydrofolate(2-) ⇌ N-formimidoyl-L-glutamate(1-) + (6S)-5,6,7,8-tetrahydrofolate  (intracellular)
   Genes: C770_RS29450 [C770_GR4pD0748]

26. 5,10-Methylenetetrahydrofolate:D-alanine 2-hydroxymethyltransferase, EC 2.1.2.7
   D-alanine zwitterion + (6R)-5,10-methylenetetrahydrofolate + H2O ⇌ 2-methylserine zwitterion + (6S)-5,6,7,8-tetrahydrofolate  (intracellular)
   Genes: C770_GR4Chr0106 or C770_GR4Chr0111 or C770_GR4Chr1220 or C770_GR4Chr1569

Subsystem: One carbon pool by folate